Lipopolysaccharide biosynthesis in Rubrivivax gelatinosus (strain NBRC 100245 / IL144)
Subsystem of Path2Models BMID000000141363, a genome-scale metabolic model of Rubrivivax gelatinosus (strain NBRC 100245 / IL144). It holds 16 reactions and 16 genes.
The model assigns no subsystems; reactions are grouped by the KEGG pathway of their KEGG reaction, so a group may be only a fragment of its pathway. Arrows are two-way because the pipeline did not curate directions.

1. D-glycero-beta-D-manno-heptose-7-phosphate aldose-ketose-isomerase (MNXR4759_i), EC 5.3.1.28
   sedoheptulose 7-phosphate(2-) ⇌ D-glycero-beta-D-manno-heptose 7-phosphate  (intracellular)
   Genes: RGE_00740 or RGE_13720

2. D-glycero-beta-D-manno-heptose 1,7-bisphosphate 7-phosphohydrolase (MNXR2786_i), EC 3.1.3.82
   D-glycero-beta-D-manno-heptose 1,7-bisphosphate + H2O ⇌ D-glycero-beta-D-manno-heptose 1-phosphate + phosphate  (intracellular)
   Genes: RGE_13750 or RGE_43650

3. R05146 (MNXR37169_i), EC 2.3.1.-
   (KDO)2-(lauroyl)-lipid IVA + holo-[acyl-carrier protein] ⇌ a dodecanoyl-[acp] + (KDO)2-lipid IVA  (intracellular)
   Genes: RGE_05100 or RGE_05110

4. CMP-3-deoxy-D-manno-oct-2-ulosonate:(KDO)-lipid IVA 3-deoxy-D-manno-oct-2-ulosonate transferase (MNXR3620_i), EC 2.4.99.13
   H(+) + CMP + (KDO)2-lipid IVA ⇌ (KDO)-lipid IVA + CMP-3-deoxy-D-manno-octulosonate  (intracellular)
   Genes: RGE_35080

5. CTP:3-deoxy-D-manno-octulosonate cytidylyltransferase (MNXR3174_i), EC 2.7.7.38
   H(+) + diphosphate(3-) + CMP-3-deoxy-D-manno-octulosonate ⇌ CTP(3-) + 3-deoxy-D-manno-octulosonate  (intracellular)
   Genes: RGE_32020

6. 3-Deoxy-D-manno-octulosonate-8-phosphate 8-phosphohydrolase (MNXR3175_i), EC 3.1.3.45
   phosphate + 3-deoxy-D-manno-octulosonate ⇌ 8-phosphonato-3-deoxy-D-manno-oct-2-ulosonate(3-) + H2O  (intracellular)
   Genes: RGE_46970

7. phosphoenolpyruvate:D-arabinose-5-phosphate C-(1-carboxyvinyl)transferase (phosphate-hydrolysing, 2-carboxy-2-oxoethyl-forming) (MNXR3176_i), EC 2.5.1.55, 4.1.2.16
   D-arabinose 5-phosphate + H2O + phosphoenolpyruvate ⇌ 8-phosphonato-3-deoxy-D-manno-oct-2-ulosonate(3-) + phosphate  (intracellular)
   Genes: RGE_15010

8. CMP-3-deoxy-D-manno-oct-2-ulosonate:lipid IVA 3-deoxy-D-manno-oct-2-ulosonate transferase (MNXR3619_i), EC 2.4.99.12
   H(+) + (KDO)-lipid IVA + CMP ⇌ lipid IVA(4-) + CMP-3-deoxy-D-manno-octulosonate  (intracellular)
   Genes: RGE_35080

9. ATP:2,3,2',3'-tetrakis(3-hydroxytetradecanoyl)-D-glucosaminyl-beta-D-1,6-glucosaminyl-alpha-phosphate 4-O'-phosphotransferase (MNXR5010_i), EC 2.7.1.130
   H(+) + lipid IVA(4-) + ADP ⇌ lipid A disaccharide + ATP  (intracellular)
   Genes: RGE_32000

10. UDP-2,3-bis(3-hydroxytetradecanoyl)glucosamine:2,3-bis-(3-hydroxytetradecanoyl)-alpha-D-glucosaminyl-1-phosphate 2,3-bis(3-hydroxytetradecanoyl)-glucosaminyltransferase (MNXR55674_i), EC 2.4.1.182
   H(+) + lipid A disaccharide + UDP ⇌ UDP-2,3-bis(3-hydroxytetradecanoyl)-D-glucosamine(2-) + lipid X(2-)  (intracellular)
   Genes: RGE_27260

11. UDP-2,3-bis[(3R)-3-hydroxymyristoyl]-alpha-D-glucosamine 2,3-bis[(3R)-3-hydroxymyristoyl]-beta-D-glucosaminyl 1-phosphate phosphohydrolase (MNXR5314_i), EC 3.6.1.54
   2 H(+) + lipid X(2-) + UMP(2-) ⇌ UDP-2,3-bis(3-hydroxytetradecanoyl)-D-glucosamine(2-) + H2O  (intracellular)
   Genes: RGE_31680

12. (3R)-3-hydroxymyristoyl-[acyl-carrier protein]:UDP-3-O-[(3R)-3-hydroxymyristoyl]-alpha-D-glucosamine N-acetyltransferase (MNXR36061_i), EC 2.3.1.191
   UDP-2,3-bis(3-hydroxytetradecanoyl)-D-glucosamine(2-) + holo-[acyl-carrier protein] ⇌ (3R)-3-Hydroxytetradecanoyl-[acyl-carrier protein] + UDP-3-O-[(3R)-3-hydroxytetradecanoyl]-D-glucosamine(1-)  (intracellular)
   Genes: RGE_27290

13. (R)-3-Hydroxytetradecanoly-[acyl-carrier-protein]:UDP-N-acetyl-glucosamine 3-O-(3-hydroxytetradecanoyl)transferase (MNXR36064_i), EC 2.3.1.129
   UDP-3-O-[(3R)-3-hydroxytetradecanoyl]-N-acetyl-alpha-D-glucosamine + holo-[acyl-carrier protein] ⇌ (3R)-3-Hydroxytetradecanoyl-[acyl-carrier protein] + UDP-N-acetyl-alpha-D-glucosamine(2-)  (intracellular)
   Genes: RGE_27270

14. UDP-3-O-[(3R)-3-hydroxymyristoyl]-N-acetylglucosamine amidohydrolase (MNXR56025_i), EC 3.5.1.108
   H2O + UDP-3-O-[(3R)-3-hydroxytetradecanoyl]-N-acetyl-alpha-D-glucosamine ⇌ UDP-3-O-[(3R)-3-hydroxytetradecanoyl]-D-glucosamine(1-) + acetate  (intracellular)
   Genes: RGE_10100

15. D-glycero-alpha-D-manno-heptose 1,7-bisphosphate 7-phosphohydrolase (MNXR9056_i), EC 3.1.3.83
   H2O + D-glycero-alpha-D-manno-heptose 1,7-bisphosphate ⇌ D-glycero-alpha-D-manno-heptose 1-phosphate + phosphate  (intracellular)
   Genes: RGE_13750 or RGE_43650

16. D-glycero-alpha-D-manno-heptose 7-phosphate aldose-ketose-isomerase (MNXR19003_i), EC 5.3.1.28
   sedoheptulose 7-phosphate(2-) ⇌ D-glycero-alpha-D-manno-heptose 7-phosphate  (intracellular)
   Genes: RGE_00740 or RGE_13720